Model Exported from COBRA Toolbox (emilpaulitz/PCM): MetaCyc:tetrapyrrole biosynthesis I (from glutamate)
Organism: an organism or community that the file does not name
4 reactions and 5 genes.

1. (S)-4-Amino-5-oxopentanoate 4,5-aminomutase, EC 5.4.3.8
   S-4-Amino-5-oxopentanoate => 5-Aminolevulinate  (chloroplast)
   Genes: ATAre_1_3G43970 or ATAre_1_5G61220

2. porphobilinogen synthase, EC 4.2.1.24
   2 5-Aminolevulinate => 2 H2O, water + H+, proton + Porphobilinogen  (chloroplast)
   Genes: ATAre_1_1G61290

3. uroporphyrinogen I synthetase d0, EC 2.5.1.61
   H2O, water + 4 Porphobilinogen => 4 Ammonia + Hydroxymethylbilane  (chloroplast)
   Genes: ATAre_1_5G16930

4. URO-synthase_d0, EC 4.2.1.75
   Hydroxymethylbilane <=> H2O, water + Uroporphyrinogen_III  (chloroplast)
   Genes: ATAre_1_2G25290

Genes: ATAre_1_3G43970, ATAre_1_5G61220, ATAre_1_1G61290, ATAre_1_5G16930, ATAre_1_2G25290